# O-Antigen nucleotide sugar biosynthesis - Burkholderia mallei BMQ
KEGG pathway bmaq00541
Organism: Burkholderia mallei BMQ (Prokaryotes > Bacteria > Betaproteobacteria > Burkholderia)
Derived from the reference map by orthology, which does not show that the pathway is active here.
Class: Metabolism > Glycan biosynthesis and metabolism

[dTDP-L-Rha biosynthesis, Glc-1P => dTDP-L-Rha (module M00793, complete in this genome)]
1) D-Glucose 1-phosphate => dTDP-glucose. dTTP + D-Glucose 1-phosphate <=> Diphosphate + dTDP-glucose (R02328, EC 2.7.7.24). Catalysed by glucose-1-phosphate thymidylyltransferase: rfbA (DM76_2439).
2) dTDP-glucose => dTDP-4-oxo-6-deoxy-D-glucose. dTDP-glucose <=> dTDP-4-oxo-6-deoxy-D-glucose + H2O (R06513, EC 4.2.1.46). Catalysed by dTDP-glucose 4,6-dehydratase: rfbB (DM76_2438).
3) dTDP-4-oxo-6-deoxy-D-glucose <=> dTDP-4-dehydro-beta-L-rhamnose (R06514, EC 5.1.3.13). Catalysed by dTDP-4-dehydrorhamnose 3,5-epimerase: rfbC (DM76_2440).
4) dTDP-4-dehydro-beta-L-rhamnose => dTDP-L-rhamnose. dTDP-L-rhamnose + NADP+ <=> dTDP-4-dehydro-beta-L-rhamnose + NADPH + H+ (R02777, EC 1.1.1.133). Catalysed by dTDP-4-dehydrorhamnose reductase: rfbD (DM76_2441).

[GDP-D-Rha biosynthesis, GDP-Man => GDP-D-Rha (module M01018, complete in this genome)]
1) GDP-mannose => GDP-4-dehydro-6-deoxy-D-mannose. GDP-mannose <=> GDP-4-dehydro-6-deoxy-D-mannose + H2O (R00888, EC 4.2.1.47). Catalysed by GDPmannose 4,6-dehydratase: gmd (DM76_3985).
2) GDP-4-dehydro-6-deoxy-D-mannose => GDP-6-deoxy-D-mannose. GDP-6-deoxy-D-mannose + NAD+ <=> GDP-4-dehydro-6-deoxy-D-mannose + NADH + H+ (R03397, EC 1.1.1.281). Catalysed by GDP-4-dehydro-6-deoxy-D-mannose reductase: DM76_1465. Alternatively: GDP-6-deoxy-D-mannose + NADP+ <=> GDP-4-dehydro-6-deoxy-D-mannose + NADPH + H+ (R03399, EC 1.1.1.281). Catalysed by GDP-4-dehydro-6-deoxy-D-mannose reductase: DM76_1465.

[GDP-6-deoxy-Tal biosynthesis, GDP-Man => GDP-6-deoxy-Tal (module M01019, complete in this genome)]
1) GDP-mannose => GDP-4-dehydro-6-deoxy-D-mannose. Reaction R00888 (gmd), as in step 1 of module M01018.
2) GDP-4-dehydro-6-deoxy-D-mannose => GDP-6-deoxy-D-talose. GDP-6-deoxy-D-talose + NAD+ <=> GDP-4-dehydro-6-deoxy-D-mannose + NADH + H+ (R03396, EC 1.1.1.135). Catalysed by GDP-6-deoxy-D-talose 4-dehydrogenase: DM76_3987. Alternatively: GDP-6-deoxy-D-talose + NADP+ <=> GDP-4-dehydro-6-deoxy-D-mannose + NADPH + H+ (R03398, EC 1.1.1.135). Catalysed by GDP-6-deoxy-D-talose 4-dehydrogenase: DM76_3987.

[Further reactions]
UDP-glucose => UDP-glucuronate. UDP-glucose + H2O + 2 NAD+ <=> UDP-glucuronate + 2 NADH + 2 H+ (R00286, EC 1.1.1.22). Catalysed by UDPglucose 6-dehydrogenase: DM76_1812.
CDP-4-dehydro-6-deoxy-D-glucose => CDP-4-dehydro-3,6-dideoxy-D-glucose. CDP-4-dehydro-3,6-dideoxy-D-glucose + NAD+ + H2O <=> CDP-4-dehydro-6-deoxy-D-glucose + NADH + H+ (R03391, EC 1.17.1.1). Catalysed by CDP-4-dehydro-6-deoxyglucose reductase, E3: DM76_2462.
CDP-4-dehydro-6-deoxy-D-glucose => CDP-4-dehydro-3,6-dideoxy-D-glucose. CDP-4-dehydro-3,6-dideoxy-D-glucose + NADP+ + H2O <=> CDP-4-dehydro-6-deoxy-D-glucose + NADPH + H+ (R03392, EC 1.17.1.1). Catalysed by CDP-4-dehydro-6-deoxyglucose reductase, E3: DM76_2462.
D-Mannose 1-phosphate <=> GDP-mannose. GTP + D-Mannose 1-phosphate <=> Diphosphate + GDP-mannose (R00885, EC 2.7.7.13). Catalysed by mannose-1-phosphate guanylyltransferase / mannose-6-phosphate isomerase: DM76_1451, DM76_4155, DM76_403.
D-Glucose 1-phosphate <=> UDP-glucose. UTP + D-Glucose 1-phosphate <=> Diphosphate + UDP-glucose (R00289, EC 2.7.7.9). Catalysed by UTP--glucose-1-phosphate uridylyltransferase: galU (DM76_3977), galU (DM76_2118).
N-Acetyl-alpha-D-glucosamine 1-phosphate => UDP-N-acetyl-alpha-D-glucosamine. UTP + N-Acetyl-alpha-D-glucosamine 1-phosphate <=> Diphosphate + UDP-N-acetyl-alpha-D-glucosamine (R00416, EC 2.7.7.23). Catalysed by bifunctional UDP-N-acetylglucosamine pyrophosphorylase / glucosamine-1-phosphate N-acetyltransferase: glmU (DM76_556).

[Other genes on the map]
galE (DM76_2253): UDP-glucose 4-epimerase GalE [K01784; EC 5.1.3.2]
DM76_4156: mannose-6-phosphate isomerase family protein [K01809; EC 5.3.1.8]

[Modules complete in this genome]
CMP-KDO biosynthesis, ribulose-5P => CMP-KDO (M00063)
ADP-LDmanHep biosynthesis, sedoheptulose-7P => ADP-LDmanHep (M00064)
dTDP-L-Rha biosynthesis, Glc-1P => dTDP-L-Rha (M00793)
GDP-DDmanHep biosynthesis, sedoheptulose-7P => GDP-DDmanHep (M01028)
GDP-D-Rha biosynthesis, GDP-Man => GDP-D-Rha (M01018)
GDP-6-deoxy-Tal biosynthesis, GDP-Man => GDP-6-deoxy-Tal (M01019)
